Path2Models BMID000000141162: Amino sugar and nucleotide sugar metabolism
Organism: Pseudomonas aeruginosa (strain PA7)
37 reactions and 50 genes.
The model assigns no subsystems; reactions are grouped by the KEGG pathway of their KEGG reaction, so a group may be only a fragment of its pathway. Arrows are two-way because the pipeline did not curate directions.

- H2O + GDP-4-dehydro-6-deoxy-alpha-D-mannose(2-) <-> GDP-alpha-D-mannose in the intracellular. GDP-mannose 4,6-hydro-lyase (GDP-4-dehydro-6-deoxy-D-mannose-forming) (EC 4.2.1.47), encoded by PSPA7_6243 or MetaCyc_GHMY_6241_MONOMER. KEGG R00888.
- H(+) + GTP + alpha-D-mannose 1-phosphate(2-) <-> diphosphate(3-) + GDP-alpha-D-mannose in the intracellular. GTP:alpha-D-mannose-1-phosphate guanylyltransferase (EC 2.7.7.13), encoded by PSPA7_1594 or PSPA7_3009 or PSPA7_6242 or MetaCyc_GHMY_1594_MONOMER or MetaCyc_GHMY_3009_MONOMER or MetaCyc_GHMY_6240_MONOMER. KEGG R00885.
- H2O + 2 NAD(+) + GDP-alpha-D-mannose <-> 3 H(+) + 2 NADH(2-) + GDP-D-mannuronate in the intracellular. GDP-D-mannose:NAD+ 6-oxidoreductase (EC 1.1.1.132), encoded by PSPA7_1605 or MetaCyc_GHMY_1605_MONOMER. KEGG R00880.
- H2O + UDP-D-glucose(2-) + 2 NAD(+) <-> 3 H(+) + 2 NADH(2-) + UDP-alpha-D-glucuronate(3-) in the intracellular. UDP-glucose:NAD+ 6-oxidoreductase (EC 1.1.1.22), encoded by PSPA7_1586 or PSPA7_3266. KEGG R00286.
- H(+) + NADH(2-) + UDP-N-acetyl-3-O-(1-carboxylatovinyl)-alpha-D-glucosamine <-> UDP-N-acetyl-alpha-D-muramate + NAD(+) in the intracellular. UDP-N-acetylmuramate:NADP+ oxidoreductase (EC 1.1.1.158), encoded by PSPA7_2184. KEGG R03191.
- NAD(+) + UDP-alpha-D-glucuronate(3-) <-> NADH(2-) + CO(2) + UDP-beta-L-threo-pentopyranos-4-ulose(2-) in the intracellular. R07658 (EC 1.1.1.305), encoded by PSPA7_1591 or MetaCyc_GHMY_1591_MONOMER. KEGG R07658.
- H(+) + NADH(2-) + CDP-4-dehydro-6-deoxy-D-glucose(2-) <-> CDP-4-dehydro-3,6-dideoxy-D-glucose(2-) + H2O + NAD(+) in the intracellular. CDP-4-dehydro-3,6-dideoxy-D-glucose:NAD+ 3-oxydoreductase (EC 1.17.1.1), encoded by PSPA7_5979. KEGG R03391.
- H(+) + CDP-4-dehydro-6-deoxy-D-glucose(2-) + NADPH <-> CDP-4-dehydro-3,6-dideoxy-D-glucose(2-) + H2O + NADP(+) in the intracellular. CDP-4-dehydro-3,6-dideoxy-D-glucose:NADP+ 3-oxydoreductase (EC 1.17.1.1), encoded by PSPA7_5979. KEGG R03392.
- H(+) + UDP-N-acetyl-3-O-(1-carboxylatovinyl)-alpha-D-glucosamine + NADPH <-> NADP(+) + UDP-N-acetyl-alpha-D-muramate in the intracellular. UDP-N-acetylmuramate:NADP+ oxidoreductase (EC 1.1.1.158), encoded by PSPA7_2184 or MetaCyc_GHMY_2184_MONOMER. KEGG R03192.
- UDP-4-amino-4-deoxy-beta-L-arabinose + 2-oxoglutarate <-> UDP-beta-L-threo-pentopyranos-4-ulose(2-) + L-glutamate in the intracellular. R07659 (EC 2.6.1.87), encoded by PSPA7_1593 or MetaCyc_GHMY_1593_MONOMER. KEGG R07659.
- L-glutamine zwitterion + beta-D-fructofuranose 6-phosphate(2-) <-> 2-ammonio-2-deoxy-D-glucopyranose 6-phosphate(1-) + L-glutamate in the intracellular. L-glutamine:D-fructose-6-phosphate isomerase (deaminating) (EC 2.6.1.16), encoded by PSPA7_1359 or PSPA7_6350 or PSPA7_4181 or PSPA7_4244 or MetaCyc_GHMY_6348_MONOMER. KEGG R00768.
- H2O + N-acetyl-D-glucosamine 6-phosphate <-> acetate + 2-ammonio-2-deoxy-D-glucopyranose 6-phosphate(1-) in the intracellular. N-Acetyl-D-glucosamine-6-phosphate amidohydrolase (EC 3.5.1.25), encoded by PSPA7_1360 or MetaCyc_GHMY_1360_MONOMER. KEGG R02059.
- alpha-D-glucosamine 1-phosphate(1-) <-> 2-ammonio-2-deoxy-D-glucopyranose 6-phosphate(1-) in the intracellular. D-Glucosamine 1-phosphate 1,6-phosphomutase (EC 5.4.2.10, 5.4.2.2), encoded by PSPA7_5469 or MetaCyc_GHMY_5468_MONOMER. KEGG R02060.
- H2O + 2-ammonio-2-deoxy-D-glucopyranose 6-phosphate(1-) <-> NH4(+) + beta-D-fructofuranose 6-phosphate(2-) in the intracellular. D-glucosamine-6-phosphate aminohydrolase (ketol isomerizing) (EC 3.5.99.6), encoded by PSPA7_4181 or PSPA7_4244 or PSPA7_1359 or PSPA7_6350. KEGG R00765.
- beta-D-fructofuranose 6-phosphate(2-) <-> alpha-D-glucose 6-phosphate(2-) in the intracellular. alpha-D-Glucose 6-phosphate ketol-isomerase (EC 5.3.1.9), encoded by PSPA7_5449 or MetaCyc_GHMY_5448_MONOMER. KEGG R02740.
- alpha-D-glucose 6-phosphate(2-) <-> alpha-D-glucose 1-phosphate(2-) in the intracellular. alpha-D-Glucose 1-phosphate 1,6-phosphomutase (EC 5.4.2.10, 5.4.2.2, 5.4.2.5, 5.4.2.6, 5.4.2.8), encoded by PSPA7_6098 or MetaCyc_GHMY_5468_MONOMER. KEGG R00959.
- H(+) + diphosphate(3-) + UDP-D-glucose(2-) <-> H(+) + UTP (3-) + alpha-D-glucose 1-phosphate(2-) in the intracellular. UTP:alpha-D-glucose-1-phosphate uridylyltransferase (EC 2.7.7.9), encoded by PSPA7_3265 or MetaCyc_GHMY_3265_MONOMER. KEGG R00289.
- H(+) + ATP + alpha-D-glucose 1-phosphate(2-) <-> diphosphate(3-) + ADP-D-glucose in the intracellular. ATP:alpha-D-glucose-1-phosphate adenylyltransferase (EC 2.7.7.27), no gene assigned. KEGG R00948.
- H(+) + diphosphate(3-) + UDP-N-acetyl-alpha-D-glucosamine(2-) <-> H(+) + UTP (3-) + N-acetyl-alpha-D-glucosamine 1-phosphate(2-) in the intracellular. UTP:N-acetyl-alpha-D-glucosamine-1-phosphate uridylyltransferase (EC 2.7.7.23), encoded by PSPA7_6354 or MetaCyc_GHMY_6352_MONOMER. KEGG R00416.
- H(+) + CoA + N-acetyl-alpha-D-glucosamine 1-phosphate(2-) <-> acetyl-CoA(4-) + alpha-D-glucosamine 1-phosphate(1-) in the intracellular. Acetyl-CoA:D-glucosamine-1-phosphate N-acetyltransferase (EC 2.3.1.157), encoded by PSPA7_6354 or MetaCyc_GHMY_6352_MONOMER. KEGG R05332.
- H(+) + CoA + N-acetyl-D-glucosamine 6-phosphate <-> acetyl-CoA(4-) + 2-ammonio-2-deoxy-D-glucopyranose 6-phosphate(1-) in the intracellular. acetyl-CoA:D-glucosamine-6-phosphate N-acetyltransferase (EC 2.3.1.4), encoded by PSPA7_1360. KEGG R02058.
- H(+) + alpha-D-glucose 6-phosphate(2-) + ADP <-> ATP + alpha-D-glucose in the intracellular. ATP:alpha-D-glucose 6-phosphotransferase (EC 2.7.1.1, 2.7.1.2), encoded by PSPA7_1935. KEGG R01786.
- an oligophosphate + alpha-D-glucose <-> an oligophosphate + alpha-D-glucose 6-phosphate(2-) in the intracellular. Polyphosphate:D-glucose 6-phosphotransferase (EC 2.7.1.63), encoded by PSPA7_1935. KEGG R02189.
- H(+) + ADP + beta-D-fructofuranose 6-phosphate(2-) <-> beta-D-fructofuranose + ATP in the intracellular. ATP:D-fructose 6-phosphotransferase (EC 2.7.1.1, 2.7.1.4), encoded by PSPA7_2919 or MetaCyc_GHMY_2919_MONOMER. KEGG R00760, R00867.
- beta-D-fructofuranose 6-phosphate(2-) <-> D-mannopyranose 6-phosphate(2-) in the intracellular. D-mannose-6-phosphate aldose-ketose-isomerase (EC 5.3.1.8), encoded by PSPA7_1594 or MetaCyc_GHMY_1594_MONOMER or MetaCyc_GHMY_3009_MONOMER or MetaCyc_GHMY_6240_MONOMER. KEGG R00772, R01819.
- alpha-D-mannose 1-phosphate(2-) <-> D-mannopyranose 6-phosphate(2-) in the intracellular. D-mannose 6-phosphate 1,6-phosphomutase (EC 5.4.2.8), encoded by PSPA7_6098 or MetaCyc_GHMY_6096_MONOMER. KEGG R01818.
- H(+) + GDP-alpha-D-mannose + phosphate <-> H(+) + GDP(2-) + alpha-D-mannose 1-phosphate(2-) in the intracellular. GDP:D-mannose-1-phosphate guanylyltransferase (EC 2.7.7.22), encoded by PSPA7_1594 or PSPA7_3009 or PSPA7_6242 or MetaCyc_GHMY_1594_MONOMER or MetaCyc_GHMY_3009_MONOMER or MetaCyc_GHMY_6240_MONOMER. KEGG R00883.
- UDP-D-glucose(2-) <-> UDP-alpha-D-galactose in the intracellular. UDP-glucose 4-epimerase (EC 5.1.3.2), encoded by PSPA7_1033 or MetaCyc_GHMY_1984_MONOMER. KEGG R00291.
- H(+) + UDP-4-deoxy-4-formamido-beta-L-arabinose + (6S)-5,6,7,8-tetrahydrofolate <-> UDP-4-amino-4-deoxy-beta-L-arabinose + 10-formyltetrahydrofolate(2-) in the intracellular. R07660 (EC 2.1.2.13), encoded by PSPA7_1591 or MetaCyc_GHMY_1591_MONOMER. KEGG R07660.
- UDP-4-deoxy-4-formamido-beta-L-arabinose + ditrans,octacis-undecaprenyl phosphate <-> 4-deoxy-4-formamido-alpha-L-arabinopyranosyl di-trans,octa-cis-undecaprenyl phosphate + UDP in the intracellular. UDP-4-deoxy-4-formamido-L-arabinose:undecaprenyl-phosphate 4-deoxy-4-formamido-L-arabinosyltransferase (EC 2.4.2.-, 2.7.8.30, 2.7.8.-), encoded by PSPA7_1592. KEGG R07661.
- UDP-N-acetyl-alpha-D-glucosamine(2-) + phosphoenolpyruvate <-> UDP-N-acetyl-3-O-(1-carboxylatovinyl)-alpha-D-glucosamine + phosphate in the intracellular. Phosphoenolpyruvate:UDP-N-acetyl-D-glucosamine 1-carboxyvinyl-transferase (EC 2.5.1.7), encoded by PSPA7_5022 or MetaCyc_GHMY_5021_MONOMER. KEGG R00660.
- N,N'-diacetylchitobiose + H2O <-> 2 N-acetyl-D-glucosamine in the intracellular. chitobiose N-acetylglucosaminohydrolase (EC 3.2.1.52), encoded by PSPA7_2154 or MetaCyc_GHMY_2154_MONOMER. KEGG R00022, R06141.
- H2O + chitin <-> N-acetyl-D-glucosamine + chitin in the intracellular. D-Mannitol:NAD+ 2-oxidoreductase (EC 3.2.1.14), encoded by PSPA7_4057. KEGG R01206, R06081.
- H2O + chitin <-> N-acetyl-D-glucosaminide + chitin in the intracellular. [1,4-(N-Acetyl-beta-D-glucosaminyl)]n glycanohydrolase (EC 3.2.1.14), encoded by PSPA7_4057. KEGG R02334, R06082.
- 2 H(+) + N-acetyl-D-glucosamine 6-phosphate + Protein histidine <-> N-acetyl-D-glucosamine + Protein N(pi)-phospho-L-histidine in the intracellular. Protein-N(pai)-phosphohistidine:sugar N(pai)-phosphotransferase (EC 2.7.1.69), encoded by PSPA7_1357. KEGG R05199.
- UDP-N-acetyl-alpha-D-glucosamine(2-) <-> UDP-N-acetyl-alpha-D-mannosamine in the intracellular. UDP-N-acetyl-D-glucosamine 2-epimerase (EC 5.1.3.14), encoded by MetaCyc_GHMY_1971_MONOMER or MetaCyc_GHMY_1982_MONOMER. KEGG R00420.
- (R)-lactate + N-acetyl-D-glucosamine 6-phosphate <-> N-acetyl-beta-muramate 6-phosphate + H2O in the intracellular. N-acetylmuramate 6-phosphate hydro-lyase (N-acetyl-D-glucosamine 6-phosphate forming) (EC 4.2.1.126), no gene assigned. KEGG R08555.